One subsystem of Path2Models BMID000000141819, a genome-scale metabolic model of Clostridium botulinum (strain Kyoto / Type A2): 2 reactions and 1 gene.
The model assigns no subsystems; reactions are grouped by the KEGG pathway of their KEGG reaction, so a group may be only a fragment of its pathway. Arrows are two-way because the pipeline did not curate directions.

1. UDP-glucose:N-acylsphingosine D-glucosyltransferase, EC 2.4.1.80
   H(+) + UDP + beta-D-glucosyl-(1<->1)-ceramide <=> N-acylsphingosine + UDP-D-glucose(2-)  (intracellular)
   Genes: CLM_1353

2. D-Glucosyl-N-acylsphingosine glucohydrolase, EC 3.2.1.45, 3.2.1.62
   H2O + beta-D-glucosyl-(1<->1)-ceramide <=> N-acylsphingosine + D-glucopyranose  (intracellular)
   Genes: CLM_1353

Subsystem: Sphingolipid metabolism